One subsystem of AGORA 1.03 Veillonella dispar ATCC 17748, a genome-scale metabolic model of Veillonella dispar ATCC 17748: 13 reactions and 11 genes.

reaction | equation | compartment | EC | gene rule | PMID
DCMP Deaminase | dCMP + H2O + H+ <-> dUMP + Ammonium | cytosol | 3.5.4.12 | g.2193.peg.558 | -
5-Nucleotidase (dUMP) | dUMP + H2O -> Deoxyuridine + phosphate | cytosol | 3.1.3.5, 3.1.3.89 | g.2193.peg.70 | -
dCTP aminohydrolase (dUMP-forming) | dCTP + 2 H2O -> dUMP + Ammonium + Diphosphate | cytosol | - | g.2193.peg.46 | -
Deoxycytidine Deaminase | Deoxycytidine + H2O + H+ -> Deoxyuridine + Ammonium | cytosol | 3.5.4.5 | g.2193.peg.46 or g.2193.peg.1825 | -
Dihydropyrimidinase (5, 6-Dihydrouracil) | 5,6-dihydrouracil + H2O -> N-carbamoyl-beta-alaninate + H+ | cytosol | 3.5.2.2 | g.2193.peg.22 or g.2193.peg.953 | -
Dihydropyrimidinase (Dihydrothymine) | 5,6-dihydrothymine + H2O -> 3-Ureidoisobutyrate + H+ | cytosol | 3.5.2.2 | g.2193.peg.22 or g.2193.peg.953 | -
DUTP Diphosphatase | dUTP + H2O -> dUMP + H+ + Diphosphate | cytosol | 3.6.1.-, 3.6.1.23, 3.6.1.9 | g.2193.peg.1848 or (g.2193.peg.156 or g.2193.peg.1294 or g.2193.peg.1404) | -
5-Nucleotidase (UMP) | H2O + UMP -> phosphate + Uridine | cytosol | 3.1.3.5 | - | -
Pyrimidine-Nucleoside Phosphorylase (Uracil) | phosphate + Uridine <-> alpha-D-Ribose 1-phosphate + uracil | cytosol | 2.4.2.2, 2.4.2.3 | g.2193.peg.266 | -
pyrimidine nucleoside phosphorylase cytosine | cytosine + alpha-D-Ribose 1-phosphate <-> Cytidine + phosphate | cytosol | - | g.2193.peg.266 | -
Cytidine Deaminase | Cytidine + H2O + H+ -> Ammonium + Uridine | cytosol | 3.5.4.5 | g.2193.peg.46 or g.2193.peg.1825 | -
5-Nucleotidase (CMP) | CMP + H2O -> Cytidine + phosphate | cytosol | 3.1.3.5, 3.1.3.91 | - | -
5-Nucleotidase (dTMP) | dTMP + H2O -> phosphate + Thymidine | cytosol | 3.1.3.35, 3.1.3.5, 3.1.3.89 | - | -

Genes: g.2193.peg.46, g.2193.peg.1825, g.2193.peg.558, g.2193.peg.22, g.2193.peg.953, g.2193.peg.1848, g.2193.peg.156, g.2193.peg.1294, g.2193.peg.1404, g.2193.peg.70, g.2193.peg.266

Subsystem: Pyrimidine catabolism